Vitamin B12 metabolism in Lactobacillus rhamnosus LRHMDP3
Subsystem of AGORA2 Lactobacillus rhamnosus LRHMDP3, a genome-scale metabolic model of Lactobacillus rhamnosus LRHMDP3, version 2.01. It holds 13 reactions and 4 genes.
Reactions are grouped by the subsystem they have in other AGORA2 strains.

1. Cobinamide adenyltransferase, EC 2.5.1.17
   ATP + Cobinamide + H+ ⇌ Adenosyl cobinamide + triphosphate(5-)  (cytoplasm)

2. adenosylcobinamide amidohydrolase, EC 3.5.1.90
   adenosyl-cobyric acid + 1-Aminopropan-2-ol ⇌ Adenosyl cobinamide + H2O  (cytoplasm)
   Genes: WP_005715798.1

3. Adenosyl cobinamide kinase, EC 2.7.1.156
   Adenosyl cobinamide + ATP → Adenosyl cobinamide phosphate + ADP + H+  (cytoplasm)

4. Adenosyl cobinamide phosphate guanyltransferase, EC 2.7.1.156
   Adenosyl cobinamide phosphate + GTP + H+ → Adenosine-GDP-cobinamide + Diphosphate  (cytoplasm)

5. Adenosylcobalamin 5-phosphate synthase, EC 3.1.3.73
   Adenosine-GDP-cobinamide + N1-(alpha-D-ribosyl)-5,6-dimethylbenzimidazole → Adenosylcobalamin + GMP + H+  (cytoplasm)

6. Oxygen Independent coproporphyrinogen-III oxidase, EC 1.3.99.22
   2 S-Adenosyl-L-methionine + Coproporphyrinogen III → 2 CO2 + 2 5-Deoxyadenosine + 2 L-methionine + Protoporphyrinogen IX  (cytoplasm)
   Genes: LRHMDP3_RS12305

7. protoporphyrinogen oxidase (anaerobic), EC 1.3.3.4
   3 Fumarate + Protoporphyrinogen IX → Protoporphyrin + 3 Succinate  (cytoplasm)

8. cob(I)yrinic acid a,c-diamide adenosyltransferase, EC 2.5.1.17
   ATP + Cob(I)yrinate a,c diamide + H+ → Adenosyl cobyrinate diamide + triphosphate(5-)  (cytoplasm)
   Genes: 1203259.4.2760_30.peg

9. adenosylcobyric acid synthase (glutamine-hydrolysing), EC 6.3.5.10
   Adenosyl cobyrinate diamide + 4 ATP + 4 L-glutamine + 4 H2O → adenosyl-cobyric acid + 4 ADP + 4 L-glutamate + 4 H+ + 4 phosphate  (cytoplasm)
   Genes: 1203259.4.819.peg

10. alpha-ribazole 5-phosphate phosphatase, EC 3.1.3.-
   N1-(5-Phospho-alpha-D-ribosyl)-5,6-dimethylbenzimidazole + H2O → phosphate + N1-(alpha-D-ribosyl)-5,6-dimethylbenzimidazole  (cytoplasm)

11. uroporphyrinogen methyltransferase, EC 2.1.1.107
   2 S-Adenosyl-L-methionine + Uroporphyrinogen III → 2 S-Adenosyl-L-homocysteine + dihydrosirohydrochlorin + H+  (cytoplasm)

12. sirohydrochlorin dehydrogenase (NAD), EC 1.3.1.76, 2.1.1.107
   dihydrosirohydrochlorin + NAD+ → H+ + NADH + sirohydrochlorin  (cytoplasm)

13. sirohydrochlorin ferrochelatase, EC 2.1.1.107, 1.3.1.76, 4.99.1.4
   Fe2+ + sirohydrochlorin → 3 H+ + Siroheme  (cytoplasm)